One subsystem of allOutput (diCenzo-GC/S_meliloti_pSymA_swapping), a genome-scale metabolic model of an organism or community that the file does not name: 12 reactions and 10 genes.
The model file names no subsystems; reactions are grouped by the subsystem or pathway that their identifiers have in BiGG, VMH, KEGG or MetaCyc, so a group may be only a fragment of its pathway.

1. rxn05144
   Glyceraldehyde3-phosphate + L-Glutamine + D-Ribulose5-phosphate -> Pyridoxal phosphate + 3 H2O + 2 H+ + Phosphate + L-Glutamate  (cytosol)
   Genes: Annotated_BL225C.CDS.9038

2. ATP:pyridoxal 5'-phosphotransferase, EC 2.7.1.35
   ATP + Pyridoxal <-> Pyridoxal phosphate + ADP  (cytosol)
   Genes: Annotated_BL225C.CDS.10220

3. O-Phospho-4-hydroxy-L-threonine:2-oxoglutarate aminotransferase, EC 2.6.1.52
   2-Oxoglutarate + 4-(Phosphonooxy)-threonine <-> L-Glutamate + 2-Oxo-3-hydroxy-4-phosphobutanoate  (cytosol)
   Genes: Annotated_BL225C.CDS.9695

4. D-erythrose 4-phosphate:NAD+ oxidoreductase, EC 1.2.1.72
   NAD + H2O + D-Erythrose4-phosphate -> NADH + 2 H+ + 4-Phosphoerythronate  (cytosol)
   Genes: Annotated_BL225C.CDS.9728

5. ATP:pyridoxal 5'-phosphotransferase, EC 2.7.1.-, 2.7.1.35
   ATP + Pyridoxol <-> ADP + Pyridoxine phosphate  (cytosol)
   Genes: Annotated_BL225C.CDS.10220

6. Pyridoxine 5-phosphate:oxygen oxidoreductase (deaminating), EC 1.4.3.5
   O2 + Pyridoxine phosphate -> Pyridoxal phosphate + H2O2  (cytosol)
   Genes: Annotated_BL225C.CDS.7652

7. ATP:pyridoxal 5'-phosphotransferase, EC 2.7.1.35
   ATP + PM <-> ADP + Pyridoxamine phosphate  (cytosol)
   Genes: Annotated_BL225C.CDS.10220

8. Pyridoxamine-5'-phosphate:oxygen oxidoreductase (deaminating), EC 1.4.3.5
   H2O + O2 + Pyridoxamine phosphate -> Pyridoxal phosphate + NH3 + H2O2  (cytosol)
   Genes: Annotated_BL225C.CDS.7652

9. O-Phospho-4-hydroxy-L-threonine phospho-lyase (adding water), EC 4.2.3.1
   H2O + 4-(Phosphonooxy)-threonine -> H+ + Phosphate + 4-Hydroxy-L-threonine  (cytosol)
   Genes: Annotated_BL225C.CDS.11961 or Annotated_BL225C.CDS.7679

10. NAD-dependent threonine 4-phosphate dehydrogenase, EC 1.1.1.262
   NAD + 4-(Phosphonooxy)-threonine <-> NADH + H+ + 2-Amino-3-oxo-4-phosphonooxybutyrate  (cytosol)
   Genes: Annotated_BL225C.CDS.13471 or Annotated_BL225C.CDS.13228 or Annotated_BL225C.CDS.7915

11. rxn05116
   H+ + 2-Amino-3-oxo-4-phosphonooxybutyrate -> CO2 + 3-Amino-2-oxopropyl phosphate  (cytosol)
   Genes: unknown gene (can also be spontaneous)

12. pyridoxine 5'-phosphate synthase, EC 2.6.99.2
   1-deoxy-D-xylulose5-phosphate + 3-Amino-2-oxopropyl phosphate -> 2 H2O + 2 H+ + Phosphate + Pyridoxine phosphate  (cytosol)
   Genes: Annotated_BL225C.CDS.9038

Subsystem: Vitamin B6 metabolism